Base excision repair - Novosphingobium sp. EMRT-2
KEGG pathway nor03410
Organism: Novosphingobium sp. EMRT-2 (Prokaryotes > Bacteria > Alphaproteobacteria > Novosphingobium)
Derived from the reference map by orthology, which does not show that the pathway is active here.
Class: Genetic Information Processing > Replication and repair

Base excision repair (BER) is the predominant DNA damage repair pathway for the processing of small base lesions, derived from oxidation and alkylation damages. BER is normally defined as DNA repair initiated by lesion-specific DNA glycosylases and completed by either of the two sub-pathways: short-patch BER where only one nucleotide is replaced and long-patch BER where 2-13 nucleotides are replaced. Each sub-pathway of BER relies on the formation of protein complexes that assemble at the site of the DNA lesion and facilitate repair in a coordinated fashion. This process of complex formation appears to provide an increase in specificity and efficiency to the BER pathway, thereby facilitating the maintenance of genome integrity by preventing the accumulation of highly toxic repair intermediates.

Genes
* nth (FA702_09425): endonuclease III [K10773; EC 3.2.2.-, 4.2.99.18]
* FA702_08545: uracil-DNA glycosylase [K03648; EC 3.2.2.27]
* FA702_14740: A/G-specific adenine glycosylase [K03575; EC 3.2.2.31]
* mutM (FA702_09320): bifunctional DNA-formamidopyrimidine glycosylase/DNA-(apurinic or apyrimidinic site) lyase [K10563; EC 3.2.2.23, 4.2.99.18]
* FA702_15015: DNA-3-methyladenine glycosylase 2 family protein [K01247; EC 3.2.2.21]
* FA702_16640: DNA-3-methyladenine glycosylase I [K01246; EC 3.2.2.20]
* FA702_03565: hypothetical protein [K21929; EC 3.2.2.27]
* xth (FA702_10815): exodeoxyribonuclease III [K01142; EC 3.1.11.2]
* FA702_08625: exodeoxyribonuclease III [K01142; EC 3.1.11.2]
* polA (FA702_10895): DNA polymerase I [K02335; EC 2.7.7.7]
* recJ (FA702_17050): single-stranded-DNA-specific exonuclease RecJ [K07462; EC 3.1.-.-]
* ligA (FA702_03765): NAD-dependent DNA ligase LigA [K01972; EC 6.5.1.2]
